One subsystem of GCA_025147485.1 (dienerlab/2026_strain_course), a genome-scale metabolic model of an organism or community that the file does not name: 3 reactions and 3 genes.

reaction | equation | compartment | EC | gene rule | PMID
acetyl-CoA:phosphate acetyltransferase | Phosphate + Acetyl-CoA <=> CoA + Acetylphosphate | cytosol | 2.3.1.8 | CP102263_1_497 | -
ATP:acetate phosphotransferase | ATP + Acetate <=> ADP + Acetylphosphate | cytosol | 2.7.2.1 | CP102263_1_3050 or CP102263_1_496 | -
ATP:propanoate phosphotransferase | ATP + Propionate <=> ADP + Propionyl phosphate | cytosol | 2.7.2.15, 2.7.2.1 | CP102263_1_3050 or CP102263_1_496 | -

Genes: CP102263_1_497, CP102263_1_3050, CP102263_1_496

Subsystem: acetate and ATP formation from acetyl-CoA I